A KEGG organism pathway
Organism: Francisella tularensis subsp. holarctica F92 (Prokaryotes > Bacteria > other Gammaproteobacteria > Francisella)
Genes are placed on KEGG's reference pathway by orthology. The organism may not use every step.
Only part of this genome's gene assignments is listed here.

Reaction sequence 1
1) D-Fructose 6-phosphate + D-Glyceraldehyde 3-phosphate <=> D-Erythrose 4-phosphate + D-Xylulose 5-phosphate (R01067, EC 2.2.1.1). Catalysed by transketolase: F92_06330.
2) D-Erythrose 4-phosphate + D-Fructose 6-phosphate <=> Sedoheptulose 7-phosphate + D-Glyceraldehyde 3-phosphate. Sedoheptulose 7-phosphate + D-Glyceraldehyde 3-phosphate <=> D-Erythrose 4-phosphate + D-Fructose 6-phosphate (R08575, EC 2.2.1.2). Catalysed by transaldolase: F92_06115.
3) Sedoheptulose 7-phosphate + D-Glyceraldehyde 3-phosphate <=> D-Ribose 5-phosphate + D-Xylulose 5-phosphate (R01641, EC 2.2.1.1). Catalysed by transketolase: F92_06330.
4) D-Xylulose 5-phosphate <=> D-Ribulose 5-phosphate. D-Ribulose 5-phosphate <=> D-Xylulose 5-phosphate (R01529, EC 5.1.3.1). Catalysed by ribulose-phosphate 3-epimerase: F92_07980.
5) D-Ribulose 5-phosphate <=> D-Ribose 5-phosphate. D-Ribose 5-phosphate <=> D-Ribulose 5-phosphate (R01056, EC 5.3.1.6). Catalysed by ribose 5-phosphate isomerase A: F92_04040.

Reaction sequence 2
1) Acetyl-CoA <=> Acetyl phosphate. Acetyl-CoA + Orthophosphate <=> CoA + Acetyl phosphate (R00230, EC 2.3.1.8). Catalysed by phosphate acetyltransferase: F92_00085.
2) Acetyl phosphate <=> Acetate. ATP + Acetate <=> ADP + Acetyl phosphate (R00315, EC 2.7.2.1). Catalysed by acetate kinase: F92_00080.

Reaction sequence 3 (genes listed for only part of it)
1) CO2 + D-Ribulose 1,5-bisphosphate <=> 3-Phospho-D-glycerate. Reaction R00024.
2) 3-Phospho-D-glycerate <=> 3-Phospho-D-glyceroyl phosphate. ATP + 3-Phospho-D-glycerate <=> ADP + 3-Phospho-D-glyceroyl phosphate (R01512, EC 2.7.2.3). Catalysed by phosphoglycerate kinase: pgk (F92_06340).
3) 3-Phospho-D-glyceroyl phosphate <=> D-Glyceraldehyde 3-phosphate. D-Glyceraldehyde 3-phosphate + Orthophosphate + NAD+ <=> 3-Phospho-D-glyceroyl phosphate + NADH + H+ (R01061, EC 1.2.1.12). Catalysed by glyceraldehyde 3-phosphate dehydrogenase (phosphorylating): F92_06335.
4) D-Glyceraldehyde 3-phosphate <=> Glycerone phosphate (R01015, EC 5.3.1.1). Catalysed by triosephosphate isomerase (TIM): F92_09865.
5) D-Glyceraldehyde 3-phosphate + Glycerone phosphate <=> D-Fructose 1,6-bisphosphate. D-Fructose 1,6-bisphosphate <=> Glycerone phosphate + D-Glyceraldehyde 3-phosphate (R01068, EC 4.1.2.13). Catalysed by fructose-bisphosphate aldolase, class II: F92_06350.
6) D-Fructose 1,6-bisphosphate <=> D-Fructose 6-phosphate. D-Fructose 1,6-bisphosphate + H2O <=> D-Fructose 6-phosphate + Orthophosphate (R00762, EC 3.1.3.11). Catalysed by fructose-1,6-bisphosphatase II: glpX (F92_09425).
7) D-Fructose 6-phosphate + D-Glyceraldehyde 3-phosphate <=> D-Erythrose 4-phosphate + D-Xylulose 5-phosphate. Reaction R01067 (F92_06330), as in step 1 of reaction sequence 1.
8) D-Erythrose 4-phosphate + Glycerone phosphate <=> Sedoheptulose 1,7-bisphosphate. Sedoheptulose 1,7-bisphosphate <=> Glycerone phosphate + D-Erythrose 4-phosphate (R01829, EC 4.1.2.13). Catalysed by fructose-bisphosphate aldolase, class II: F92_06350.
9) From the product of step 7: D-Erythrose 4-phosphate + D-Fructose 6-phosphate <=> Sedoheptulose 7-phosphate + D-Glyceraldehyde 3-phosphate. Reaction R08575 (F92_06115), as in step 2 of reaction sequence 1.
10) From the product of step 8: Sedoheptulose 1,7-bisphosphate <=> Sedoheptulose 7-phosphate. Reaction R01845.
11) Sedoheptulose 7-phosphate + D-Glyceraldehyde 3-phosphate <=> D-Ribose 5-phosphate + D-Xylulose 5-phosphate. Reaction R01641 (F92_06330), as in step 3 of reaction sequence 1.
12) D-Ribose 5-phosphate <=> D-Ribulose 5-phosphate. Reaction R01056 (F92_04040), as in step 5 of reaction sequence 1.
13) From the product of step 11: D-Xylulose 5-phosphate <=> D-Ribulose 5-phosphate. Reaction R01529 (F92_07980), as in step 4 of reaction sequence 1.
14) D-Ribulose 5-phosphate <=> D-Ribulose 1,5-bisphosphate. Reaction R01523.

Reaction sequence 4 (genes listed for only part of it)
1) Acetyl-CoA <=> Pyruvate. Reaction R01196 or R10866.
2) Pyruvate <=> Phosphoenolpyruvate. ATP + Pyruvate + Orthophosphate <=> AMP + Phosphoenolpyruvate + Diphosphate (R00206, EC 2.7.9.1). Catalysed by pyruvate, orthophosphate dikinase: F92_00730.
3) Phosphoenolpyruvate <=> Oxaloacetate. Reaction R00345.
4) Oxaloacetate <=> (S)-Malate. (S)-Malate + NAD+ <=> Oxaloacetate + NADH + H+ (R00342, EC 1.1.1.37). Catalysed by malate dehydrogenase: F92_05450.
5) (S)-Malate <=> Fumarate. (S)-Malate <=> Fumarate + H2O (R01082, EC 4.2.1.2). Catalysed by fumarate hydratase, class I: F92_02860; fumarate hydratase, class II: fumC (F92_01205).
6) Fumarate <=> Succinate. Quinone + Succinate <=> Hydroquinone + Fumarate (R02164, EC 1.3.5.1). Catalysed by succinate dehydrogenase flavoprotein subunit: F92_09895; succinate dehydrogenase iron-sulfur subunit: sdhB (F92_09890); succinate dehydrogenase cytochrome b subunit: F92_09905; succinate dehydrogenase membrane anchor subunit: F92_09900.
7) Succinate <=> Succinyl-CoA. ATP + Succinate + CoA <=> ADP + Orthophosphate + Succinyl-CoA (R00405, EC 6.2.1.5). Catalysed by succinyl-CoA synthetase alpha subunit: F92_08605; succinyl-CoA synthetase beta subunit: sucC (F92_08600).
8) Succinyl-CoA <=> 2-Oxoglutarate. Reaction R01197.
9) 2-Oxoglutarate <=> Isocitrate. Isocitrate + NADP+ <=> 2-Oxoglutarate + CO2 + NADPH + H+ (R00267, EC 1.1.1.42). Catalysed by isocitrate dehydrogenase: F92_03210.
10) Isocitrate <=> cis-Aconitate. Isocitrate <=> cis-Aconitate + H2O (R01900, EC 4.2.1.3). Catalysed by aconitate hydratase A / 2-methylisocitrate dehydratase: F92_09825.
11) cis-Aconitate <=> Citrate. Citrate <=> cis-Aconitate + H2O (R01325, EC 4.2.1.3). Catalysed by aconitate hydratase A / 2-methylisocitrate dehydratase: F92_09825.
12) Citrate <=> (3S)-Citryl-CoA. Reaction R01322.
13) (3S)-Citryl-CoA <=> Oxaloacetate + Acetyl-CoA. Reaction R00354.

Reaction sequence 5 (genes listed for only part of it)
1) beta-D-Glucose 6-phosphate <=> D-Glucono-1,5-lactone 6-phosphate. Reaction R02736 or R10907.
2) D-Glucono-1,5-lactone 6-phosphate <=> 6-Phospho-D-gluconate. Reaction R02035.
3) 6-Phospho-D-gluconate <=> D-Ribulose 5-phosphate. Reaction R01528 or R10221.
4) D-Ribulose 5-phosphate <=> D-Xylulose 5-phosphate. Reaction R01529 (F92_07980), as in step 4 of reaction sequence 1.
5) From the product of step 3: D-Ribulose 5-phosphate <=> D-Ribose 5-phosphate. Reaction R01056 (F92_04040), as in step 5 of reaction sequence 1.
6) D-Ribose 5-phosphate + D-Xylulose 5-phosphate <=> Sedoheptulose 7-phosphate + D-Glyceraldehyde 3-phosphate. Reaction R01641 (F92_06330), as in step 3 of reaction sequence 1.
7) Sedoheptulose 7-phosphate + D-Glyceraldehyde 3-phosphate <=> D-Erythrose 4-phosphate + D-Fructose 6-phosphate. Reaction R08575 (F92_06115), as in step 2 of reaction sequence 1.
8) D-Erythrose 4-phosphate + D-Xylulose 5-phosphate <=> D-Fructose 6-phosphate + D-Glyceraldehyde 3-phosphate. Reaction R01067 (F92_06330), as in step 1 of reaction sequence 1.
9) D-Fructose 6-phosphate <=> alpha-D-Glucose 6-phosphate. alpha-D-Glucose 6-phosphate <=> D-Fructose 6-phosphate (R13199, EC 5.3.1.9). Catalysed by glucose-6-phosphate isomerase: pgi (F92_08200).
10) alpha-D-Glucose 6-phosphate <=> beta-D-Glucose 6-phosphate (R02739, EC 5.3.1.9). Catalysed by glucose-6-phosphate isomerase: pgi.

Further reactions
* Acetyl-CoA <=> Malonyl-CoA. ATP + Acetyl-CoA + HCO3- <=> ADP + Orthophosphate + Malonyl-CoA (R00742, EC 6.4.1.2). Catalysed by acetyl-CoA carboxylase, biotin carboxylase subunit: F92_08810; acetyl-CoA carboxylase carboxyl transferase subunit alpha: F92_01595; acetyl-CoA carboxylase carboxyl transferase subunit beta: F92_07255; acetyl-CoA carboxylase biotin carboxyl carrier protein: F92_08815.
* Acetoacetyl-CoA <=> Acetyl-CoA. 2 Acetyl-CoA <=> CoA + Acetoacetyl-CoA (R00238, EC 2.3.1.16). Catalysed by acetyl-CoA acyltransferase: F92_03180.
* Oxaloacetate + Acetyl-CoA <=> Citrate. Citrate + CoA <=> Acetyl-CoA + H2O + Oxaloacetate (R00351, EC 2.3.3.1). Catalysed by citrate synthase: F92_09910.
* Isocitrate <=> Oxalosuccinate. Isocitrate + NADP+ <=> Oxalosuccinate + NADPH + H+ (R01899, EC 1.1.1.42). Catalysed by isocitrate dehydrogenase: F92_03210.
* Oxalosuccinate <=> 2-Oxoglutarate. Oxalosuccinate <=> 2-Oxoglutarate + CO2 (R00268, EC 1.1.1.42). Catalysed by isocitrate dehydrogenase: F92_03210.
* 2-Oxoglutarate <=> L-Glutamate. L-Glutamate + NADP+ + H2O <=> 2-Oxoglutarate + Ammonia + NADPH + H+ (R00248, EC 1.4.1.4). Catalysed by glutamate dehydrogenase (NADP+): F92_01455.
* Glycine <=> L-Serine. 5,10-Methylenetetrahydrofolate + Glycine + H2O <=> Tetrahydrofolate + L-Serine (R00945, EC 2.1.2.1). Catalysed by glycine hydroxymethyltransferase: glyA (F92_03855).
* 2-Phospho-D-glycerate <=> Phosphoenolpyruvate. 2-Phospho-D-glycerate <=> Phosphoenolpyruvate + H2O (R00658, EC 4.2.1.11). Catalysed by enolase 1/2/3: eno (F92_08455).
* 3-Oxoadipyl-CoA <=> Succinyl-CoA. Succinyl-CoA + Acetyl-CoA <=> CoA + 3-Oxoadipyl-CoA (R00829, EC 2.3.1.16). Catalysed by acetyl-CoA acyltransferase: F92_03180.
* Acetate <=> Acetyl-CoA. ATP + Acetate + CoA <=> AMP + Diphosphate + Acetyl-CoA (R00235, EC 6.2.1.1). Catalysed by acetyl-CoA synthetase: F92_07530.
* 10-Formyltetrahydrofolate <=> 5,10-Methenyltetrahydrofolate. 5,10-Methenyltetrahydrofolate + H2O <=> 10-Formyltetrahydrofolate + H+ (R01655, EC 3.5.4.9). Catalysed by methylenetetrahydrofolate dehydrogenase (NADP+) / methenyltetrahydrofolate cyclohydrolase: F92_02135.
* 5,10-Methenyltetrahydrofolate <=> 5,10-Methylenetetrahydrofolate. 5,10-Methylenetetrahydrofolate + NADP+ <=> 5,10-Methenyltetrahydrofolate + NADPH (R01220, EC 1.5.1.5). Catalysed by methylenetetrahydrofolate dehydrogenase (NADP+) / methenyltetrahydrofolate cyclohydrolase: F92_02135.
* L-Lysine <=> Cadaverine. L-Lysine <=> Cadaverine + CO2 (R00462, EC 4.1.1.18). Catalysed by lysine decarboxylase: F92_02580.
* (2R)-3-Sulfolactate <=> 3-Sulfopyruvate. (2R)-3-Sulfolactate + NAD+ <=> 3-Sulfopyruvate + NADH + H+ (R07136, EC 1.1.1.37). Catalysed by malate dehydrogenase: F92_05450.
* L-Aspartate <=> 4-Phospho-L-aspartate. ATP + L-Aspartate <=> ADP + 4-Phospho-L-aspartate (R00480, EC 2.7.2.4). Catalysed by bifunctional aspartokinase / homoserine dehydrogenase 1: F92_02685.
* 4-Phospho-L-aspartate <=> L-Aspartate 4-semialdehyde. L-Aspartate 4-semialdehyde + Orthophosphate + NADP+ <=> 4-Phospho-L-aspartate + NADPH + H+ (R02291, EC 1.2.1.11). Catalysed by aspartate-semialdehyde dehydrogenase: F92_02680.
* Oxaloacetate <=> Phosphoenolpyruvate. ATP + Oxaloacetate <=> ADP + Phosphoenolpyruvate + CO2 (R00341, EC 4.1.1.49). Catalysed by phosphoenolpyruvate carboxykinase (ATP): F92_08940.
* Sulfate <=> Adenylyl sulfate. ATP + Sulfate <=> Diphosphate + Adenylyl sulfate (R00529, EC 2.7.7.4). Catalysed by sulfate adenylyltransferase subunit 1: F92_05735.
* Adenylyl sulfate <=> 3'-Phosphoadenylyl sulfate. ATP + Adenylyl sulfate <=> ADP + 3'-Phosphoadenylyl sulfate (R00509, EC 2.7.1.25). Catalysed by adenylylsulfate kinase: F92_05745.
* (Z)-But-2-ene-1,2,3-tricarboxylate <=> (2S,3R)-3-Hydroxybutane-1,2,3-tricarboxylate. (2S,3R)-3-Hydroxybutane-1,2,3-tricarboxylate <=> (Z)-But-2-ene-1,2,3-tricarboxylate + H2O (R04425, EC 4.2.1.99). Catalysed by aconitate hydratase A / 2-methylisocitrate dehydratase: F92_09825.
* Acetaldehyde <=> Acetate. Acetaldehyde + NAD+ + H2O <=> Acetate + NADH + H+ (R00710, EC 1.2.1.3). Catalysed by aldehyde dehydrogenase (NAD+): F92_05580.
* Pyruvate <=> Phosphoenolpyruvate. ATP + Pyruvate <=> ADP + Phosphoenolpyruvate (R00200, EC 2.7.1.40). Catalysed by pyruvate kinase: F92_06345.
* Pyruvate <=> Acetyl-CoA. Pyruvate + CoA + NAD+ <=> Acetyl-CoA + CO2 + NADH + H+ (R00209, EC 1.2.1.104). Catalysed by pyruvate dehydrogenase E1 component: aceE (F92_01665); dihydrolipoyl dehydrogenase: F92_01675; pyruvate dehydrogenase E2 component (dihydrolipoyllysine-residue acetyltransferase): F92_01670.
* 2-Oxoglutarate <=> Succinyl-CoA. 2-Oxoglutarate + CoA + NAD+ <=> Succinyl-CoA + CO2 + NADH + H+ (R08549, EC 1.2.1.105). Catalysed by 2-oxoglutarate dehydrogenase E1 component: sucA (F92_09885); dihydrolipoyl dehydrogenase: F92_01675; 2-oxoglutarate dehydrogenase E2 component (dihydrolipoamide succinyltransferase): F92_09880.
* L-Glutamate <=> L-Glutamyl-tRNA(Glu). tRNA(Glu) + L-Glutamate + ATP <=> L-Glutamyl-tRNA(Glu) + Diphosphate + AMP (R05578, EC 6.1.1.17). Catalysed by glutamyl-tRNA synthetase: gltX (F92_01210).
* L-Glutamyl-tRNA(Glu) <=> (S)-4-Amino-5-oxopentanoate. L-Glutamyl-tRNA(Glu) + NADPH + H+ <=> (S)-4-Amino-5-oxopentanoate + tRNA(Glu) + NADP+ (R04109, EC 1.2.1.70). Catalysed by glutamyl-tRNA reductase: F92_09550.
* (S)-4-Amino-5-oxopentanoate <=> 5-Aminolevulinate. 5-Aminolevulinate <=> (S)-4-Amino-5-oxopentanoate (R02272, EC 5.4.3.8). Catalysed by glutamate-1-semialdehyde 2,1-aminomutase: F92_07115.
* 5-Aminolevulinate <=> Porphobilinogen. 2 5-Aminolevulinate <=> Porphobilinogen + 2 H2O (R00036, EC 4.2.1.24). Catalysed by porphobilinogen synthase: F92_08865.
* Porphobilinogen <=> Hydroxymethylbilane. 4 Porphobilinogen + H2O <=> Hydroxymethylbilane + 4 Ammonia (R00084, EC 2.5.1.61). Catalysed by hydroxymethylbilane synthase: hemC (F92_00780).
* Hydroxymethylbilane <=> Uroporphyrinogen III. Hydroxymethylbilane <=> Uroporphyrinogen III + H2O (R03165, EC 4.2.1.75). Catalysed by uroporphyrinogen-III synthase: F92_03585.
* 3-Phospho-D-glycerate <=> 3-Phosphonooxypyruvate. 3-Phospho-D-glycerate + NAD+ <=> 3-Phosphonooxypyruvate + NADH + H+ (R01513, EC 1.1.1.95). Catalysed by D-3-phosphoglycerate dehydrogenase / 2-oxoglutarate reductase: F92_03920.
* D-Ribose 5-phosphate <=> 5-Phospho-alpha-D-ribose 1-diphosphate. ATP + D-Ribose 5-phosphate <=> AMP + 5-Phospho-alpha-D-ribose 1-diphosphate (R01049, EC 2.7.6.1). Catalysed by ribose-phosphate pyrophosphokinase: F92_05225.
* L-Serine <=> 5,10-Methylenetetrahydromethanopterin. L-Serine + 5,6,7,8-Tetrahydromethanopterin <=> 5,10-Methylenetetrahydromethanopterin + Glycine + H2O (R09099, EC 2.1.2.1). Catalysed by glycine hydroxymethyltransferase: glyA.
* 2-Phospho-D-glycerate <=> 3-Phospho-D-glycerate (R01518, EC 5.4.2.12). Catalysed by 2,3-bisphosphoglycerate-independent phosphoglycerate mutase: F92_08270.
* alpha-D-Glucose 6-phosphate <=> beta-D-Fructose 6-phosphate (R02740, EC 5.3.1.9). Catalysed by glucose-6-phosphate isomerase: pgi.
* 3-Oxopimeloyl-CoA <=> Glutaryl-CoA. 3-Oxopimeloyl-CoA + CoA <=> Glutaryl-CoA + Acetyl-CoA (R05586, EC 2.3.1.16). Catalysed by acetyl-CoA acyltransferase: F92_03180.
* Ammonia <=> L-Glutamine. ATP + L-Glutamate + Ammonia <=> ADP + Orthophosphate + L-Glutamine (R00253, EC 6.3.1.2). Catalysed by glutamine synthetase: F92_10505.
* Thiosulfate <=> Sulfite. Thiosulfate + Cyanide ion <=> Sulfite + Thiocyanate (R01931, EC 2.8.1.1). Catalysed by thiosulfate/3-mercaptopyruvate sulfurtransferase: F92_00055.
* D-Fructose 1-phosphate <=> Glycerone phosphate. D-Fructose 1-phosphate <=> Glycerone phosphate + D-Glyceraldehyde (R02568, EC 4.1.2.13). Catalysed by fructose-bisphosphate aldolase, class II: F92_06350.
* beta-D-Glucose <=> beta-D-Glucose 6-phosphate. ATP + beta-D-Glucose <=> ADP + beta-D-Glucose 6-phosphate (R01600, EC 2.7.1.2). Catalysed by glucokinase: glk (F92_02185); glucokinase: F92_07080, F92_08475.
* alpha-D-Glucose <=> alpha-D-Glucose 6-phosphate. ATP + alpha-D-Glucose <=> ADP + alpha-D-Glucose 6-phosphate (R01786, EC 2.7.1.2). Catalysed by glucokinase: glk; glucokinase: F92_07080, F92_08475.
* D-Glucose 1-phosphate <=> alpha-D-Glucose 6-phosphate (R00959, EC 5.4.2.2). Catalysed by phosphoglucomutase: F92_02625.
* L-Homoserine <=> O-Phospho-L-homoserine. ATP + L-Homoserine <=> ADP + O-Phospho-L-homoserine (R01771, EC 2.7.1.39). Catalysed by homoserine kinase: F92_02690.
* L-Homoserine <=> L-Aspartate 4-semialdehyde. L-Homoserine + NAD+ <=> L-Aspartate 4-semialdehyde + NADH + H+ (R01773, EC 1.1.1.3). Catalysed by bifunctional aspartokinase / homoserine dehydrogenase 1: F92_02685.
* L-Homoserine <=> L-Aspartate 4-semialdehyde. L-Homoserine + NADP+ <=> L-Aspartate 4-semialdehyde + NADPH + H+ (R01775, EC 1.1.1.3). Catalysed by bifunctional aspartokinase / homoserine dehydrogenase 1: F92_02685.
* 7-Methyl-3-oxo-6-octenoyl-CoA <=> 5-Methylhex-4-enoyl-CoA + Acetyl-CoA. 7-Methyl-3-oxo-6-octenoyl-CoA + CoA <=> 5-Methylhex-4-enoyl-CoA + Acetyl-CoA (R08091, EC 2.3.1.16). Catalysed by acetyl-CoA acyltransferase: F92_03180.
* 5-Methyl-3-oxo-4-hexenoyl-CoA <=> 3-Methylcrotonyl-CoA. 5-Methyl-3-oxo-4-hexenoyl-CoA + CoA <=> 3-Methylcrotonyl-CoA + Acetyl-CoA (R08095, EC 2.3.1.16). Catalysed by acetyl-CoA acyltransferase: F92_03180.
* O-Phospho-L-serine <=> 3-Phosphonooxypyruvate. O-Phospho-L-serine + 2-Oxoglutarate <=> 3-Phosphonooxypyruvate + L-Glutamate (R04173, EC 2.6.1.52). Catalysed by phosphoserine aminotransferase: F92_05625.
* Chloroacetaldehyde <=> Chloroacetic acid. Chloroacetaldehyde + NAD+ + H2O <=> Chloroacetic acid + NADH + H+ (R05286, EC 1.2.1.3). Catalysed by aldehyde dehydrogenase (NAD+): F92_05580.
* trans-3-Chloroallyl aldehyde <=> trans-3-Chloroacrylic acid. trans-3-Chloroallyl aldehyde + H2O <=> trans-3-Chloroacrylic acid + 2 H+ (R05237, EC 1.2.1.3). Catalysed by aldehyde dehydrogenase (NAD+): F92_05580.
* cis-3-Chloroallyl aldehyde <=> cis-3-Chloroacrylic acid. cis-3-Chloroallyl aldehyde + H2O <=> cis-3-Chloroacrylic acid + 2 H+ (R05238, EC 1.2.1.3). Catalysed by aldehyde dehydrogenase (NAD+): F92_05580.
* Benzoylacetyl-CoA <=> Benzoyl-CoA. Benzoylacetyl-CoA + CoA <=> Benzoyl-CoA + Acetyl-CoA (R05506, EC 2.3.1.16). Catalysed by acetyl-CoA acyltransferase: F92_03180.
* Trinitrotoluene <=> 4-Hydroxylamino-2,6-dinitrotoluene. Trinitrotoluene + 2 NADPH + 2 H+ <=> 4-Hydroxylamino-2,6-dinitrotoluene + 2 NADP+ + H2O (R08014, EC 1.-.-.-). Catalysed by nitroreductase / dihydropteridine reductase: F92_01195.
* Trinitrotoluene <=> 4-Hydroxylamino-2,6-dinitrotoluene. Trinitrotoluene + 2 NADH + 2 H+ <=> 4-Hydroxylamino-2,6-dinitrotoluene + 2 NAD+ + H2O (R08017, EC 1.-.-.-). Catalysed by nitroreductase / dihydropteridine reductase: F92_01195.
* Trinitrotoluene <=> 2-Hydroxylamino-4,6-dinitrotoluene. Trinitrotoluene + 2 NADH + 2 H+ <=> 2-Hydroxylamino-4,6-dinitrotoluene + 2 NAD+ + H2O (R08042, EC 1.-.-.-). Catalysed by nitroreductase / dihydropteridine reductase: F92_01195.
* 3,24-Dioxocholest-4-en-26-oyl-CoA <=> 3-Oxochol-4-en-24-oyl-CoA. 3,24-Dioxocholest-4-en-26-oyl-CoA + CoA <=> 3-Oxochol-4-en-24-oyl-CoA + Propanoyl-CoA (R13467, EC 2.3.1.16). Catalysed by acetyl-CoA acyltransferase: F92_03180.
* 3,22-Dioxochol-4-en-24-oyl-CoA <=> 3-Oxopregnene-20-carboxyl-CoA. 3,22-Dioxochol-4-en-24-oyl-CoA + CoA <=> 3-Oxopregnene-20-carboxyl-CoA + Acetyl-CoA (R13471, EC 2.3.1.16). Catalysed by acetyl-CoA acyltransferase: F92_03180.
* 3-[(3aS,4S,5R,7aS)-5-Hydroxy-7a-methyl-1-oxooctahydro-1H-inden-4-yl]-3-oxopropanoyl-CoA <=> (3aS,4S,5R,7aS)-5-Hydroxy-7a-methyl-1-oxooctahydro-1H-indene-4-carboxyl-CoA + Acetyl-CoA. 3-[(3aS,4S,5R,7aS)-5-Hydroxy-7a-methyl-1-oxooctahydro-1H-inden-4-yl]-3-oxopropanoyl-CoA + CoA <=> (3aS,4S,5R,7aS)-5-Hydroxy-7a-methyl-1-oxooctahydro-1H-indene-4-carboxyl-CoA + Acetyl-CoA (R13479, EC 2.3.1.16). Catalysed by acetyl-CoA acyltransferase: F92_03180.
* 9-Carboxy-6-methyl-3,7-dioxononanoyl-CoA <=> 7-Carboxy-4-methyl-5-oxoheptanoyl-CoA. 9-Carboxy-6-methyl-3,7-dioxononanoyl-CoA + CoA <=> 7-Carboxy-4-methyl-5-oxoheptanoyl-CoA + Acetyl-CoA (R13483, EC 2.3.1.16). Catalysed by acetyl-CoA acyltransferase: F92_03180.

Name of this pathway: Microbial metabolism in diverse environments - Francisella tularensis subsp. holarctica F92
KEGG pathway fts01120
Class: Pathway map

Modules complete in this genome
* Pentose phosphate pathway, non-oxidative phase, fructose-6P => ribose-5P (M00007)
* Phosphate acetyltransferase-acetate kinase pathway, acetyl-CoA => acetate (M00579)
